Cardiolipin Biosynthesis CL(10:0/18:1(9Z)/20:0/20:1(11Z)) (PW005779)

Organism: Saccharomyces cerevisiae S288C
Source: YMDB

Proteins:
Probable 1-acyl-sn-glycerol-3-phosphate acyltransferase (SLC1, YDL052C, P33333); Glycerol-3-phosphate O-acyltransferase 1 (GPT1, YBL011W, P32784); Glycerol-3-phosphate O-acyltransferase 2 (GPT2, YKR067W, P36148); Lysophospholipid acyltransferase (ALE1, YOR175C, Q08548); CDP-diacylglycerol--glycerol-3-phosphate 3-phosphatidyltransferase (PGS1, YCL004W, P25578); Phosphatidate cytidylyltransferase (CDS1, YBR029C, P38221); Cardiolipin synthase (CRD1, YDL142C, Q07560); Lipase 5 (TGL5, YOR081C, Q12043); Lipase 4 (TGL4, YKR089C, P36165); Phosphatidylglycerophosphatase GEP4, mitochondrial (GEP4, YHR100C, P38812); Taz1p (N1NWI7); Cld1p (N1P9W4); Mitochondrial distribution and morphology protein 35 (MDM35, YKL053C-A, O60200); Mitochondrial distribution and morphology protein 10 (MDM10, YAL010C, P18409); Maintenance of mitochondrial morphology protein 1 (MMM1, YLL006W, P41800); Mitochondrial distribution and morphology protein 34 (MDM34, YGL219C, P53083); Phosphatidate cytidylyltransferase, mitochondrial (TAM41, YGR046W, P53230); Protein UPS1, mitochondrial (UPS1, YLR193C, Q05776); Lysophosphatidic acid:oleoyl-CoA acyltransferase 1 (LOA1, YPR139C, Q06508); Mitochondrial distribution and morphology protein 12 (MDM12, YOL009C, Q92328)

Metabolites:
Coenzyme A; Glycerol 3-phosphate; Pyrophosphate; LPA(16:0/0:0); Cytidine triphosphate; Palmityl-CoA; Dihydroxyacetone phosphate; Cytidine monophosphate; NADPH; NADP; hexadec-2-enoyl-CoA; palmitoyl-CoA; hydron; water; phosphate; PA(16:0/16:1(9Z)); CL(10:0/18:1(9Z)/20:0/20:1(11Z)); 1-MLCL(0:0/16:0/16:0/16:0); 2-MLCL(16:0/16:0/16:0/0:0); CDP-DG(10:0/18:1(9Z)); CDP-DG(20:0/20:1(11Z)); PA(10:0/18:1(9Z)); PGP(16:0/16:0); PG(16:0/16:0); Glycerone phosphate

Reactions of these enzymes among the pathway's metabolites:
1. PA(10:0/18:1(9Z)) + Hydrogen Ion + Cytidine triphosphate => Pyrophosphate + CDP-DG(10:0/18:1(9Z)); enzyme: Phosphatidate cytidylyltransferase (CDS1), Phosphatidate cytidylyltransferase, mitochondrial (TAM41)
2. CDP-DG(10:0/18:1(9Z)) + Glycerol 3-phosphate => PGP(16:0/16:0) + Hydrogen Ion + Cytidine monophosphate; enzyme: CDP-diacylglycerol--glycerol-3-phosphate 3-phosphatidyltransferase (PGS1)
3. PGP(16:0/16:0) + water => phosphate + PG(16:0/16:0); enzyme: Phosphatidylglycerophosphatase GEP4, mitochondrial (GEP4)
4. PG(16:0/16:0) + CDP-DG(20:0/20:1(11Z)) => Cytidine monophosphate + Hydrogen Ion + CL(10:0/18:1(9Z)/20:0/20:1(11Z)); enzyme: Cardiolipin synthase (CRD1)
5. CL(10:0/18:1(9Z)/20:0/20:1(11Z)) => 1-MLCL(0:0/16:0/16:0/16:0); enzyme: Cld1p (N1P9W4)
6. 2-MLCL(16:0/16:0/16:0/0:0) => CL(10:0/18:1(9Z)/20:0/20:1(11Z)); enzyme: Taz1p (N1NWI7)